Pathway: Starch and sucrose metabolism - Bacillus anthracis HYU01
KEGG pathway banh00500
Organism: Bacillus anthracis HYU01 (Prokaryotes > Bacteria > Bacilli > Bacillus)
Genes are placed on KEGG's reference pathway by orthology. The organism may not use every step.
Class: Metabolism > Carbohydrate metabolism

## Glycogen biosynthesis, glucose-1P => glycogen/starch (module M00854, complete in this genome)
(1) D-Glucose 1-phosphate => UDP-glucose. UTP + D-Glucose 1-phosphate <=> Diphosphate + UDP-glucose (R00289, EC 2.7.7.9). Catalysed by UTP--glucose-1-phosphate uridylyltransferase: HYU01_28610, HYU01_25205.
(2) UDP-glucose => Amylose. Reaction R00292. No gene is listed for this step.
(3) From the substrate of step 1: D-Glucose 1-phosphate => ADP-glucose. ATP + D-Glucose 1-phosphate <=> Diphosphate + ADP-glucose (R00948, EC 2.7.7.27). Catalysed by glucose-1-phosphate adenylyltransferase: HYU01_24935, glgC (HYU01_24940).
(4) ADP-glucose => Amylose. ADP-glucose + Amylose <=> ADP + Amylose (R02421, EC 2.4.1.21). Catalysed by starch synthase: HYU01_24930.
(5) Amylose <=> Starch (R02110, EC 2.4.1.18). Catalysed by 1,4-alpha-glucan branching enzyme: HYU01_24945.

## Glycogen degradation, glycogen => glucose-6P (module M00855, partly present)
(1) Starch => D-Glucose 1-phosphate. Starch + Orthophosphate <=> Amylose + D-Glucose 1-phosphate (R02111, EC 2.4.1.1). Catalysed by glycogen phosphorylase: HYU01_24925; pullulanase: HYU01_13535, HYU01_24130.
(2) D-Glucose 1-phosphate <=> D-Glucose 6-phosphate (R08639, EC 5.4.2.2). Catalysed by phosphoglucomutase: HYU01_25210.

## Further reactions
- D-Glucose => D-Glucose 6-phosphate. ATP + D-Glucose <=> ADP + D-Glucose 6-phosphate (R00299, EC 2.7.1.2). Catalysed by glucokinase: HYU01_21895.
- D-Glucose 6-phosphate <=> D-Fructose 6-phosphate (R00771, EC 5.3.1.9). Catalysed by glucose-6-phosphate isomerase: HYU01_25100.
- alpha,alpha'-Trehalose 6-phosphate => D-Glucose + D-Glucose 6-phosphate. H2O + alpha,alpha'-Trehalose 6-phosphate <=> D-Glucose + D-Glucose 6-phosphate (R00837, EC 3.2.1.93). Catalysed by trehalose-6-phosphate hydrolase: HYU01_03420.
- alpha,alpha-Trehalose => alpha,alpha'-Trehalose 6-phosphate. alpha,alpha-Trehalose + Protein N(pi)-phospho-L-histidine <=> alpha,alpha'-Trehalose 6-phosphate + Protein histidine (R02780, EC 2.7.1.201). Catalysed by sugar PTS system EIIA component: HYU01_27165; trehalose PTS system EIIBC or EIIBCA component: HYU01_03415.
- Cellobiose => 6-Phospho-beta-D-glucosyl-(1,4)-D-glucose. Protein N(pi)-phospho-L-histidine + Cellobiose <=> Protein histidine + 6-Phospho-beta-D-glucosyl-(1,4)-D-glucose (R11172, EC 2.7.1.205). Catalysed by cellobiose PTS system EIIA component: HYU01_04310, HYU01_26580, HYU01_26605; cellobiose PTS system EIIB component: HYU01_12240, HYU01_04315, HYU01_26590, HYU01_26615; cellobiose PTS system EIIC component: HYU01_12245, HYU01_04320, HYU01_26585, HYU01_26610.
- 6-Phospho-beta-D-glucosyl-(1,4)-D-glucose => D-Glucose 6-phosphate + D-Glucose. 6-Phospho-beta-D-glucosyl-(1,4)-D-glucose + H2O <=> D-Glucose + D-Glucose 6-phosphate (R00839, EC 3.2.1.86). Catalysed by 6-phospho-beta-glucosidase: HYU01_26575.
- Starch <=> Dextrin + Maltose (R02112, EC 3.2.1.133). Catalysed by cyclomaltodextrinase / maltogenic alpha-amylase / neopullulanase: HYU01_20670.
- Maltose => D-Glucose. Maltose + H2O <=> 2 D-Glucose (R00028, EC 3.2.1.20). Catalysed by alpha-glucosidase: HYU01_02010.
- Maltose => Maltose 6'-phosphate. Protein N(pi)-phospho-L-histidine + Maltose <=> Protein histidine + Maltose 6'-phosphate (R04111, EC 2.7.1.208). Catalysed by sugar PTS system EIIA component: HYU01_27165; maltose PTS system EIICB or EIICBA component: HYU01_02015.
- Maltose 6'-phosphate => Maltose. Maltose 6'-phosphate + H2O <=> Maltose + Orthophosphate (R10486, EC 3.1.3.90). Catalysed by maltose 6'-phosphate phosphatase: HYU01_02020.
- Dextrin => D-Glucose. Dextrin + H2O <=> D-Glucose + Dextrin (R01791, EC 3.2.1.10). Catalysed by oligo-1,6-glucosidase: HYU01_20675.
- Cyclomaltodextrin => Maltodextrin. Cyclomaltodextrin + H2O <=> Maltodextrin (R03122, EC 3.2.1.54). Catalysed by cyclomaltodextrinase / maltogenic alpha-amylase / neopullulanase: HYU01_20670.
- Maltodextrin => Maltose. Maltodextrin + H2O <=> Maltose (R11262, EC 3.2.1.133). Catalysed by cyclomaltodextrinase / maltogenic alpha-amylase / neopullulanase: HYU01_20670.
- Sucrose => D-Glucose + D-Fructose. Sucrose + H2O <=> D-Fructose + D-Glucose (R00801, EC 3.2.1.10, 3.2.1.20, 3.2.1.26). Catalysed by oligo-1,6-glucosidase: HYU01_20675; alpha-glucosidase: HYU01_02010; beta-fructofuranosidase: HYU01_04135.
- D-Fructose => D-Fructose 6-phosphate. ATP + D-Fructose <=> ADP + D-Fructose 6-phosphate (R00760, EC 2.7.1.4). Catalysed by fructokinase: HYU01_04130.
- Sucrose => Sucrose 6-phosphate. Sucrose + Protein N(pi)-phospho-L-histidine <=> Sucrose 6-phosphate + Protein histidine (R00811, EC 2.7.1.211). Catalysed by sucrose PTS system EIIBCA or EIIBC component: HYU01_04140, HYU01_04475.
- Sucrose 6-phosphate => D-Fructose + D-Glucose 6-phosphate. Sucrose 6-phosphate + H2O <=> D-Fructose + D-Glucose 6-phosphate (R03921, EC 3.2.1.26). Catalysed by beta-fructofuranosidase: HYU01_04135.
- Isomaltose => D-Glucose. Isomaltose + H2O <=> alpha-D-Glucose + D-Glucose (R01718, EC 3.2.1.10). Catalysed by oligo-1,6-glucosidase: HYU01_20675.

## Modules complete in this genome
- Glycogen biosynthesis, glucose-1P => glycogen/starch (M00854)
